One subsystem of Model Exported from COBRA Toolbox (emilpaulitz/PCM), a genome-scale metabolic model of Arabidopsis thaliana: 32 reactions and 60 genes.

reaction | equation | compartment | EC | gene rule | PMID
1-(5'-phosphoribosyl)-5-amino-4-(N-succinocarboxamide)-imidazole AMP-lyase | (2S)-2-[5-amino-1-(5-O-phosphonato-beta-D-ribosyl)imidazole-4-carboxamido]succinate -> Fumarate + 5-amino-1-(5-phospho-D-ribosyl)imidazole-4-carboxamide | chloroplast | 4.3.2.2 | LOC115709549 | -
formate:N1-(5-phospho-beta-D-ribosyl)glycinamide ligase (ADP-forming) | Adenosine 5-triphosphate + Formate + 5-phosphoribosylglycineamide -> Adenosine 5-diphosphate + Orthophosphate + H+, proton + 5-phosphoribosyl-formylglycinamide | chloroplast | 6.3.1.21 | GRMZM2G155626_T01.CDS | -
ATP:AMP phosphotransferase | Adenosine 5-triphosphate + Adenosine 5-monophosphate <-> 2 Adenosine 5-diphosphate | chloroplast | 2.7.4.3 | LOC115709638 or LOC115725156 | -
ATP:IDP phosphotransferase | Adenosine 5-triphosphate + H+, proton + IDP <-> Adenosine 5-diphosphate + ITP | chloroplast | 2.7.4.6 | LOC115710333 | -
ATP:GMP phosphotransferase | Adenosine 5-triphosphate + GMP <-> Adenosine 5-diphosphate + Guanosine diphosphate + 2 H+, proton | chloroplast | 2.7.4.8 | AT3G06200 [At3g06200] | -
2'-deoxyadenosine 5'-diphosphate:oxidized-thioredoxin 2'-oxidoreductase | Adenosine 5-diphosphate + Thioredoxin -> H2O, water + dADP + Thioredoxin disulfide | chloroplast | 1.17.4.1 | - | -
5-phosphoribosylamine:diphosphate phospho-alpha-D-ribosyltransferase (glutamate-amidating) | Diphosphate, Pyrophosphate + Glutamate + 5-phospho-beta-D-ribosylaminium <-> H2O, water + Glutamine + 5-Phosphoribosyl 1-pyrophosphate | chloroplast | 2.4.2.14 | LOC115725389 or lcl_NC_044377.1_prot_XP_030510760.1_2292 | -
IMP 1,2-hydrolase (decyclizing) | H2O, water + Inosine 5-Monophosphate <-> 5-Formamidoimidazole-4-carboxamide ribotide | chloroplast | 3.5.4.10 | LOC115705688 or LOC115706092 or lcl_NC_044371.1_prot_XP_030488948.1_780 or lcl_NC_044371.1_prot_XP_030488949.1_781 or lcl_NC_044371.1_prot_XP_030489474.1_609 or lcl_NC_044371.1_prot_XP_030489475.1_610 | -
ATP pyrophosphohydrolase | H2O, water + Adenosine 5-triphosphate -> Diphosphate, Pyrophosphate + Adenosine 5-monophosphate + H+, proton | chloroplast | 3.1.4.1, 3.6.1.8, 3.6.1.9 | - | -
AMP:diphosphate phospho-D-ribosyltransferase | Diphosphate, Pyrophosphate + Adenosine 5-monophosphate <-> 5-Phosphoribosyl 1-pyrophosphate + Adenine | chloroplast | 2.4.2.7 | APT1 [At1g27450] | -
adenosine 5'-monophosphate phosphohydrolase | H2O, water + Adenosine 5-monophosphate -> Orthophosphate + Adenosine | chloroplast | 3.1.3.5 | GRMZM2G044819_T01.CDS or GRMZM2G044819_T02.CDS or GRMZM2G044819_T03.CDS | -
ATP:adenosine 5'-phosphotransferase | Adenosine 5-triphosphate + Adenosine -> Adenosine 5-diphosphate + Adenosine 5-monophosphate + H+, proton | chloroplast | 2.7.1.20 | GRMZM2G144245_T01.CDS or GRMZM2G051842_T01.CDS or GRMZM2G171400_T01.CDS or GRMZM2G473104_T01.CDS or GRMZM2G072091_T01.CDS or GRMZM2G121128_T01.CDS or GRMZM2G051842_T02.CDS | -
AMP aminohydrolase | H2O, water + Adenosine 5-monophosphate + H+, proton -> Ammonia + Inosine 5-Monophosphate | chloroplast | 3.5.4.17, 3.5.4.6 | Potri.006G102000 or Potri.016G119300 or Potri.010G034800 | -
IMP_L-Aspartate ligase | Guanosine triphosphate + Aspartate + Inosine 5-Monophosphate -> Orthophosphate + Guanosine diphosphate + 2 H+, proton + adenylo-succinate | chloroplast | 6.3.4.4 | LOC115714115 or LOC115714591 or LOC115722392 or lcl_NC_044373.1_prot_XP_030498519.1_3178 or lcl_NC_044373.1_prot_XP_030498520.1_3179 or lcl_NC_044376.1_prot_XP_030507454.1_140 or lcl_NC_044376.1_prot_XP_030507455.1_141 | -
1-(5-phospho-D-ribosyl)-5-amino-4-imidazolecarboxylate carboxy-lyase | H+, proton + 5-amino-1-(5-phosphonato-D-ribosyl)imidazolium-4-carboxylate <-> CO2, carbon dioxide + 5-Aminoimidazole ribonucleotide | chloroplast | 4.1.1.21 | LOC115719673 | -
ATP:adenylylsulfate 3'-phosphotransferase | Adenosine 5-triphosphate + 3 H+, proton + Adenosine 5-phosphosulfate -> Adenosine 5-diphosphate + 3'-Phosphoadenylyl sulfate | chloroplast | 2.7.1.25 | APK [At2g14750] or APK4 [At5g67520] or AKN2 [At4g39940] | -
ATP:dGDP phosphotransferase | Adenosine 5-triphosphate + H+, proton + dGDP -> Adenosine 5-diphosphate + dGTP | chloroplast | 2.7.4.6 | NDPK3 [At4g11010] or NDPK2 [At5g63310] or AT4G23900 [At4g23900] | -
D-Ribose 1,5-phosphomutase | alpha-D-Ribose 1-phosphate <-> 2 H+, proton + D-Ribose 5-phosphate | chloroplast | 5.4.2.2 | PGM [At5g51820] | -
2'-deoxyguanosine 5'-diphosphate:oxidized-thioredoxin 2'-oxidoreductase | Guanosine diphosphate + 3 H+, proton + Thioredoxin -> H2O, water + dGDP + Thioredoxin disulfide | chloroplast | 1.17.4.1 | - | -
GTP phosphohydrolase | H2O, water + Guanosine triphosphate -> Orthophosphate + Guanosine diphosphate + H+, proton | chloroplast | 3.6.1.5, 3.6.5.1, 3.6.5.2, 3.6.5.3 | OtCpg00250 | -
guanosine-3',5'-bis(diphosphate) 3'-diphosphohydrolase | H2O, water + Guanosine 3',5'-bis(diphosphate) <-> Diphosphate, Pyrophosphate + Guanosine diphosphate + H+, proton | chloroplast | 3.1.7.2 | GRMZM2G086714_T01.CDS or GRMZM2G106931_T01.CDS | -
IMP:NAD+ oxidoreductase | H2O, water + NAD+ + H+, proton + Inosine 5-Monophosphate <-> NADH + Xanthosine 5'-phosphate | chloroplast | 1.1.1.205 | GRMZM2G035042_T01.CDS | -
xanthosine-5'-phosphate:L-glutamine amido-ligase (AMP-forming) | H2O, water + Adenosine 5-triphosphate + Glutamine + Xanthosine 5'-phosphate -> Diphosphate, Pyrophosphate + Adenosine 5-monophosphate + Glutamate + 2 H+, proton + GMP | chloroplast | 6.3.5.2 | GRMZM2G029573_T02.CDS or GRMZM2G029573_T03.CDS or GRMZM2G029573_T04.CDS or GRMZM2G147450_T03.CDS or GRMZM2G147450_T01.CDS or GRMZM2G147450_T02.CDS or GRMZM2G029573_T01.CDS | -
ATP:guanosine 5'-phosphotransferase | Adenosine 5-triphosphate + H+, proton + Guanosine -> Adenosine 5-diphosphate + GMP | chloroplast | 2.7.1.73 | - | -
guanosine 5'-monophosphate phosphohydrolase | H2O, water + GMP -> Orthophosphate + 2 H+, proton + Guanosine | chloroplast | 3.1.3.5 | GRMZM2G044819_T01.CDS or GRMZM2G044819_T02.CDS or GRMZM2G044819_T03.CDS | -
xanthosine-5'-phosphate:ammonia ligase (AMP-forming) | Adenosine 5-triphosphate + Ammonia + Xanthosine 5'-phosphate -> Diphosphate, Pyrophosphate + Adenosine 5-monophosphate + 2 H+, proton + GMP | chloroplast | 6.3.5.2 | - | -
ATP:GDP phosphotransferase | Adenosine 5-triphosphate + Guanosine diphosphate -> Adenosine 5-diphosphate + Guanosine triphosphate | chloroplast | 2.7.4.6 | LOC115710333 | -
ATP:GTP 3'-diphosphotransferase | Adenosine 5-triphosphate + Guanosine triphosphate -> Adenosine 5-monophosphate + Guanosine 3'-diphosphate 5'-triphosphate | chloroplast | 2.7.6.5 | RSH3 [At1g54130] or CRSH [At3g17470] or RSH2 [At3g14050] or RSH1 [At4g02260] | -
ADP-ribose ribophosphohydrolase | H2O, water + ADP-ribose -> Adenosine 5-monophosphate + 4 H+, proton + D-Ribose 5-phosphate | chloroplast | 3.6.1.13, 3.6.1.21, 3.6.1.53 | NUDX23 [At2g42070] or NUDX14 [At4g11980] | -
rxn01375 | H2O, water + ADP-ribose -> Adenosine 5-monophosphate + 2 H+, proton + alpha-D-Ribose 1-phosphate | chloroplast | 3.6.1.21 | NUDX14 [At4g11980] | -
N6-(1,2-dicarboxyethyl)AMP AMP-lyase (fumarate-forming) | adenylo-succinate -> Adenosine 5-monophosphate + Fumarate | chloroplast | 4.3.2.2 | LOC115709549 | -
ATP:dADP phosphotransferase | Adenosine 5-triphosphate + dADP -> Adenosine 5-diphosphate + dATP | chloroplast | 2.7.4.6 | LOC115710333 | -

Subsystem: Purine metabolism